blankName (saracardoso/Metabolic_Models): Galactose metabolism
Organism: Homo sapiens
21 reactions and 29 genes.

1. MAR04130, EC 2.7.1.6
   ATP + galactose => ADP + alpha-D-galactose-1-phosphate + H+  (cytosol)
   Genes: GALK1 or GALK2
   MetaNetX MNXR99985

2. MAR04131, EC 2.7.7.12
   glucose-1-phosphate + UDP-galactose <=> alpha-D-galactose-1-phosphate + UDP-glucose  (cytosol)
   Genes: GALT
   KEGG R00955; MetaNetX MNXR105090

3. MAR08767, EC 2.7.7.12
   alpha-D-galactose-1-phosphate + H+ + UTP => PPi + UDP-galactose  (cytosol)
   Genes: GALT
   KEGG R00502; MetaNetX MNXR100027

4. MAR04128, EC 5.1.3.2
   UDP-galactose <=> UDP-glucose  (cytosol)
   Genes: GALE
   Evidence: PMID 191453, 845161
   KEGG R00291; MetaNetX MNXR105057

5. MAR04132, EC 2.7.7.12
   galactose-1-phosphate + UDP-glucose => glucose-1-phosphate + UDP-galactose  (cytosol)
   Genes: GALT
   Evidence: PMID 10993714
   KEGG R00955; MetaNetX MNXR105090

6. MAR03944, EC 2.7.7.9
   glucose-1-phosphate + H+ + UTP => PPi + UDP-glucose  (cytosol)
   Genes: UGP2
   Evidence: PMID 223665, 4433565, 4436332, 6318818, 6320876, 8612650
   KEGG R00289; MetaNetX MNXR100022

7. MAR04303, EC 3.2.1.10, 3.2.1.20, 3.2.1.48
   H2O + sucrose => fructose + glucose  (extracellular)
   Genes: SI or GAA or GANC or MGAM
   Evidence: PMID 12055199
   KEGG R00801; MetaNetX MNXR104638

8. MAR04832, EC 3.2.1.23
   3-keto-beta-D-galactose + glucose <=> 3-ketolactose + H2O  (extracellular)
   Genes: LCT and GLB1L and GLB1 and TMPPE
   Evidence: PMID 3109378
   KEGG R04783; MetaNetX MNXR105374, MNXR109113

9. MAR04831, EC 1.1.99.13
   lactose + NAD+ <=> 3-ketolactose + H+ + NADH  (extracellular)
   KEGG R01680; MetaNetX MNXR107115

10. MAR04414, EC 2.7.1.6
   ATP + galactose => ADP + galactose-1-phosphate + H+  (cytosol)
   Genes: GALK1 or GALK2 or FAM227B
   Evidence: PMID 8908517
   KEGG R01092; MetaNetX MNXR99985

11. MAR04415, EC 3.2.1.23, 3.2.1.108
   H2O + lactose => galactose + glucose  (extracellular)
   Genes: LCT and GLB1L and GLB1 and TMPPE
   Evidence: PMID 6786877
   KEGG R01100; MetaNetX MNXR101000

12. MAR04416, EC 3.2.1.22, 3.2.1.23
   galactosylglycerol + H2O => galactose + glycerol  (extracellular)
   Genes: GLA or GLB1 or RPL36A
   Evidence: PMID 3569296
   KEGG R01104; MetaNetX MNXR100115

13. MAR07674, EC 2.4.1.22
   glucose + UDP-galactose => H+ + lactose + UDP  (Golgi apparatus)
   Genes: B4GALT1 or B4GALT2 or LALBA
   KEGG R00503; MetaNetX MNXR105080 Closed in the default model.

14. MAR08761, EC 2.7.1.3
   ATP + D-tagatose => ADP + D-tagatose-6-phosphate + H+  (cytosol)
   Genes: KHK
   KEGG R02927; MetaNetX MNXR100938

15. MAR04774, EC 2.7.1.11
   CDP + H+ + tagatose-1,6-bisphosphate <=> CTP + D-tagatose-6-phosphate  (cytosol)
   Genes: PFKP or PFKL or PFKM
   Evidence: PMID 131802, 1810251, 193556, 2987258, 6091737
   KEGG R03237; MetaNetX MNXR105355, MNXR108039

16. MAR04775, EC 2.7.1.11
   D-tagatose-6-phosphate + ITP <=> H+ + IDP + tagatose-1,6-bisphosphate  (cytosol)
   Genes: PFKP or PFKL or PFKM
   Evidence: PMID 131802, 1810251
   KEGG R03239; MetaNetX MNXR105356, MNXR108041

17. MAR08762, EC 4.1.2.13
   D-tagatose-6-phosphate <=> DHAP + glyceraldehyde  (cytosol)
   Genes: ALDOC or ALDOB or ALDOA or LOC112694756
   MetaNetX MNXR99466

18. D-Tagatose 1-Phosphate D-Glyceraldehyde-3-Phosphate-Lyase (MAR01038), EC 4.1.2.13
   D-Tagatose 1-Phosphate <=> DHAP + glyceraldehyde  (cytosol)
   Genes: ALDOB
   Evidence: PMID 2996495, 6284103, 6298387
   MetaNetX MNXR99463

19. MAR08764, EC 3.2.1.108
   H2O + lactose => galactose + glucose  (lysosome)
   Genes: LCT
   KEGG R06114; MetaNetX MNXR101000 Closed in the default model.

20. MAR08766, EC 1.1.1.21
   galactose + H+ + NADPH <=> galactitol + NADP+  (cytosol)
   Genes: AKR1B1 or AKR1B10
   KEGG R01095; MetaNetX MNXR100012

21. Ketohexokinase (D-Tagatose) (MAR01472), EC 2.7.1.3
   ATP + D-tagatose => ADP + H+ + D-Tagatose 1-Phosphate  (cytosol)
   Genes: KHK
   Evidence: PMID 2996495, 6284103, 6298387
   MetaNetX MNXR100938